model_Formicicum_BIT2 (pg42876/Formicicum_project): Fatty acid oxidation
Organism: an organism or community that the file does not name
3 reactions and 1 gene.
The model file names no subsystems; reactions are grouped by the subsystem or pathway that their identifiers have in BiGG, VMH, KEGG or MetaCyc, so a group may be only a fragment of its pathway.

1. h_m + nadh_m + 3otdcoa_m ← nad_m + 3htdcoa_m, EC 1.1.1.211, 1.1.1.35
   (S)-3-Hydroxytetradecanoyl-CoA + NAD+ → NADH + 3-Oxotetradecanoyl-CoA + H+  (mitochondria)
   Genes: EKF86263

2. h_m + nadh_m + 3odcoa_m ← nad_m + 3hdcoa_m, EC 1.1.1.211, 1.1.1.35
   NAD+ + (S)-3-Hydroxydecanoyl-CoA → NADH + 3-Oxodecanoyl-CoA + H+  (mitochondria)
   Genes: EKF86263

3. h_m + nadh_m + 3oddcoa_m ← nad_m + 3hddcoa_m, EC 1.1.1.211, 1.1.1.35
   NAD+ + (S)-3-Hydroxydodecanoyl-CoA → NADH + H+ + 3-Oxododecanoyl-CoA  (mitochondria)
   Genes: EKF86263